A KEGG organism pathway
Organism: Cryptococcus deneoformans B-3501A (Eukaryotes > Fungi > Basidiomycetes > Tremellomycetes)
Genes are placed on KEGG's reference pathway by orthology. The organism may not use every step.

[Reaction sequence 1]
Step 1: Glycine => 5-Aminolevulinate. Succinyl-CoA + Glycine <=> 5-Aminolevulinate + CoA + CO2 (R00830, EC 2.3.1.37). Catalysed by 5-aminolevulinate synthase: CNBB1490.
Step 2: 5-Aminolevulinate => Porphobilinogen. 2 5-Aminolevulinate <=> Porphobilinogen + 2 H2O (R00036, EC 4.2.1.24). Catalysed by porphobilinogen synthase: CNBA3450.
Step 3: Porphobilinogen => Hydroxymethylbilane. 4 Porphobilinogen + H2O <=> Hydroxymethylbilane + 4 Ammonia (R00084, EC 2.5.1.61). Catalysed by hydroxymethylbilane synthase: CNBC4970.
Step 4: Hydroxymethylbilane => Uroporphyrinogen III. Hydroxymethylbilane <=> Uroporphyrinogen III + H2O (R03165, EC 4.2.1.75). Catalysed by uroporphyrinogen-III synthase: CNBK1040.
Step 5: Uroporphyrinogen III => Coproporphyrinogen III. Uroporphyrinogen III <=> Coproporphyrinogen III + 4 CO2 (R03197, EC 4.1.1.37). Catalysed by uroporphyrinogen decarboxylase: CNBB5660.
Step 6: Coproporphyrinogen III => Protoporphyrinogen IX. Coproporphyrinogen III + Oxygen <=> Protoporphyrinogen IX + 2 CO2 + 2 H2O (R03220, EC 1.3.3.3). Catalysed by coproporphyrinogen III oxidase: CNBE0930.
Step 7: Protoporphyrinogen IX => Protoporphyrin. Protoporphyrinogen IX + 3 Oxygen <=> Protoporphyrin + 3 Hydrogen peroxide (R03222, EC 1.3.3.4). Catalysed by protoporphyrinogen/coproporphyrinogen III oxidase: CNBG0930.
Step 8: Protoporphyrin => Heme. Protoporphyrin + Fe2+ <=> Heme + 2 H+ (R00310, EC 4.98.1.1). Catalysed by protoporphyrin/coproporphyrin ferrochelatase: CNBF3010.

[Reaction sequence 2 (genes listed for only part of it)]
Step 1: L-Glutamate => L-Glutamyl-tRNA(Glu). tRNA(Glu) + L-Glutamate + ATP <=> L-Glutamyl-tRNA(Glu) + Diphosphate + AMP (R05578, EC 6.1.1.17). Catalysed by glutamyl-tRNA synthetase: CNBF4640, CNBK2470.
Step 2: L-Glutamyl-tRNA(Glu) => (S)-4-Amino-5-oxopentanoate. Reaction R04109. No gene is listed for this step.
Step 3: (S)-4-Amino-5-oxopentanoate => 5-Aminolevulinate. 5-Aminolevulinate <=> (S)-4-Amino-5-oxopentanoate (R02272, EC 5.4.3.8). Catalysed by glutamate-1-semialdehyde 2,1-aminomutase: CNBF3660.
Step 4: 5-Aminolevulinate => Porphobilinogen. Reaction R00036 (CNBA3450), as in step 2 of reaction sequence 1.
Step 5: Porphobilinogen => Hydroxymethylbilane. Reaction R00084 (CNBC4970), as in step 3 of reaction sequence 1.
Step 6: Hydroxymethylbilane => Uroporphyrinogen III. Reaction R03165 (CNBK1040), as in step 4 of reaction sequence 1.
Step 7: Uroporphyrinogen III => Coproporphyrinogen III. Reaction R03197 (CNBB5660), as in step 5 of reaction sequence 1.
Step 8: Coproporphyrinogen III => Protoporphyrinogen IX. Reaction R03220 (CNBE0930), as in step 6 of reaction sequence 1.
Step 9: Protoporphyrinogen IX => Protoporphyrin. Reaction R03222 (CNBG0930), as in step 7 of reaction sequence 1.
Step 10: Protoporphyrin => Heme. Reaction R00310 (CNBF3010), as in step 8 of reaction sequence 1.

[Reaction sequence 3 (genes listed for only part of it)]
Step 1: L-Glutamyl-tRNA(Glu) => (S)-4-Amino-5-oxopentanoate. Reaction R04109. No gene is listed for this step.
Step 2: (S)-4-Amino-5-oxopentanoate => 5-Aminolevulinate. Reaction R02272 (CNBF3660), as in step 3 of reaction sequence 2.
Step 3: 5-Aminolevulinate => Porphobilinogen. Reaction R00036 (CNBA3450), as in step 2 of reaction sequence 1.
Step 4: Porphobilinogen => Hydroxymethylbilane. Reaction R00084 (CNBC4970), as in step 3 of reaction sequence 1.
Step 5: Hydroxymethylbilane => Uroporphyrinogen III. Reaction R03165 (CNBK1040), as in step 4 of reaction sequence 1.
Step 6: Uroporphyrinogen III => Precorrin 2. 2 S-Adenosyl-L-methionine + Uroporphyrinogen III <=> 2 S-Adenosyl-L-homocysteine + Precorrin 2 (R03194, EC 2.1.1.107). Catalysed by uroporphyrin-III C-methyltransferase: CNBI0120.
Step 7: Precorrin 2 => Sirohydrochlorin. Precorrin 2 + NAD+ <=> Sirohydrochlorin + NADH + H+ (R03947, EC 1.3.1.76). Catalysed by precorrin-2 dehydrogenase / sirohydrochlorin ferrochelatase: CNBF3830.
Step 8: Sirohydrochlorin => Siroheme. Siroheme + 2 H+ <=> Fe2+ + Sirohydrochlorin (R02864, EC 4.99.1.4). Catalysed by precorrin-2 dehydrogenase / sirohydrochlorin ferrochelatase: CNBF3830.

[Reaction sequence 4 (genes listed for only part of it)]
Step 1: L-Glutamyl-tRNA(Glu) => (S)-4-Amino-5-oxopentanoate. Reaction R04109. No gene is listed for this step.
Step 2: (S)-4-Amino-5-oxopentanoate => 5-Aminolevulinate. Reaction R02272 (CNBF3660), as in step 3 of reaction sequence 2.
Step 3: 5-Aminolevulinate => Porphobilinogen. Reaction R00036 (CNBA3450), as in step 2 of reaction sequence 1.
Step 4: Porphobilinogen => Hydroxymethylbilane. Reaction R00084 (CNBC4970), as in step 3 of reaction sequence 1.
Step 5: Hydroxymethylbilane => Uroporphyrinogen III. Reaction R03165 (CNBK1040), as in step 4 of reaction sequence 1.
Step 6: Uroporphyrinogen III => Coproporphyrinogen III. Reaction R03197 (CNBB5660), as in step 5 of reaction sequence 1.
Step 7: Coproporphyrinogen III => Coproporphyrin III. Coproporphyrinogen III + 3 Oxygen <=> Coproporphyrin III + 3 Hydrogen peroxide (R04178, EC 1.3.3.15). Catalysed by protoporphyrinogen/coproporphyrinogen III oxidase: CNBG0930.
Step 8: Coproporphyrin III => Fe-coproporphyrin III. Fe-coproporphyrin III + 2 H+ <=> Coproporphyrin III + Fe2+ (R11329, EC 4.99.1.9). Catalysed by protoporphyrin/coproporphyrin ferrochelatase: CNBF3010.
Step 9: Fe-coproporphyrin III => Heme. Reaction R11522. No gene is listed for this step.

[Further reactions]
* Uroporphyrinogen I => Coproporphyrinogen I. Uroporphyrinogen I <=> Coproporphyrinogen I + 4 CO2 (R04972, EC 4.1.1.37). Catalysed by uroporphyrinogen decarboxylase: CNBB5660.
* Fe2+ => Fe3+. Oxygen + 4 Fe2+ + 4 H+ <=> 4 Fe3+ + 2 H2O (R00078, EC 1.16.3.1). Catalysed by frataxin: CNBI0780.
* Heme => Cytochrome c. Cytochrome c <=> Apocytochrome c + Heme (R02480, EC 4.4.1.17). Catalysed by cytochrome c heme-lyase: CNBA0140, CNBF3730.
* Heme => Heme O. Heme + H2O + trans,trans-Farnesyl diphosphate <=> Heme O + Diphosphate (R07411, EC 2.5.1.141). Catalysed by heme o synthase: CNBI2110.
* Heme O => Heme A. Heme O + H2O + 2 Acceptor <=> Heme A + 2 Reduced acceptor (R07412, EC 1.17.99.9). Catalysed by heme a synthase: CNBM0620.
* Heme => Biliverdin + Fe2+. Heme + 6 Reduced ferredoxin + 3 Oxygen + 6 H+ <=> Biliverdin + Fe2+ + CO + 6 Oxidized ferredoxin + 3 H2O (R11579, EC 1.14.15.20). Catalysed by heme oxygenase (biliverdin-producing, ferredoxin): CNBF3510.

This pathway is Porphyrin metabolism - Cryptococcus deneoformans B-3501A.
KEGG pathway cnb00860
Class: Metabolism > Metabolism of cofactors and vitamins

[Modules complete in this genome]
* Heme biosynthesis, animals and fungi, glycine => heme (M00868)
